Transport, extracellular in Homo sapiens (part 88 of 94)
Subsystem of Male whole body metabolic reconstruction, Harvetta. (Digital-Metabolic-Twin-Centre/gpuGEM), a genome-scale metabolic model of Homo sapiens. It holds 17797 reactions and 281 genes.

- Sodium [cytosol] + Nervonic acid [cytosol] ⇌ Sodium [extracellular space] + Nervonic acid [extracellular space]. Fatty Acid Electroneutral Transport, encoded by SLC27A5 or SLC27A2. MetaNetX MNXR99458.
- H2O [cytosol] + ATP [cytosol] + Nervonic acid [extracellular space] → Hydrogen Ion [cytosol] + ADP [cytosol] + Phosphate [cytosol] + Nervonic acid [cytosol]. "Transport of 15-Tetracosenoate, Diffusion", encoded by SLC27A1 or SLC27A2 or SLC27A3 or SLC27A4 or SLC27A5 or SLC27A6.
- H2O [cytosol] + ATP [cytosol] + Nervonic acid [cytosol] → Hydrogen Ion [cytosol] + ADP [cytosol] + Phosphate [cytosol] + Nervonic acid [extracellular space]. "Transport of 15-Tetracosenoate, Active Transport", no gene assigned.
- Nervonic acid [cytosol] ⇌ Nervonic acid [bpL]. Transport of 15-Tetracosenoate, Diffusion (Liver), no gene assigned.
- Histamine [extracellular space] ⇌ Histamine [cytosol]. Histamine Uniport, encoded by SLC22A3 or SLC22A2 or SLC22A2 or SLC22A5. MetaNetX MNXR100641.
- Histamine [bpL] ⇌ Histamine [cytosol]. Histamine Uniport (Liver), encoded by SLC22A3 or SLC22A2 or SLC22A2 or SLC22A5.
- 2 Sodium [extracellular space] + Norepinephrine [extracellular space] ⇌ 2 Sodium [cytosol] + Norepinephrine [cytosol]. "Transport of Norepinephrine via Sodium Symport (1:2), Reversible", encoded by SLC6A2 or SLC6A3.
- Norepinephrine [extracellular space] ⇌ Norepinephrine [cytosol]. Transport of Norepinephrine via Uniport, encoded by SLC22A3 or SLC22A2 or SLC22A2 or SLC22A1. MetaNetX MNXR102019.
- Norepinephrine [bpL] ⇌ Norepinephrine [cytosol]. Transport of Norepinephrine via Uniport (Liver), encoded by SLC22A3 or SLC22A2 or SLC22A2 or SLC22A1.
- H2O [cytosol] + ATP [cytosol] + 15S-Hydroperoxyeicosatetraenoate [cytosol] → Hydrogen Ion [cytosol] + ADP [cytosol] + Phosphate [cytosol] + 15S-Hydroperoxyeicosatetraenoate [extracellular space]. "Transport of 15(S)-HPETE, Active Transport", no gene assigned.
- 15S-Hydroperoxyeicosatetraenoate [extracellular space] → 15S-Hydroperoxyeicosatetraenoate [cytosol]. "Transport of 15(S)-HPETE, Diffusion", no gene assigned.
- H2O [cytosol] + ATP [cytosol] + Eicosenoic acid [cytosol] → Hydrogen Ion [cytosol] + ADP [cytosol] + Phosphate [cytosol] + Eicosenoic acid [extracellular space]. Transport of 11-Cis-Eicosenoate, no gene assigned.
- H2O [cytosol] + ATP [cytosol] + Eicosenoic acid [extracellular space] → Hydrogen Ion [cytosol] + ADP [cytosol] + Phosphate [cytosol] + Eicosenoic acid [cytosol]. "Transport of 11-Cis-Eicosenoate, Active", encoded by SLC27A1 or SLC27A2 or SLC27A3 or SLC27A4 or SLC27A5 or SLC27A6.
- H2O [cytosol] + ATP [cytosol] + "15S-hydroxy-5Z,8Z,11Z,13E,17Z-eicosapentaenoic acid" [cytosol] → Hydrogen Ion [cytosol] + ADP [cytosol] + Phosphate [cytosol] + "15S-hydroxy-5Z,8Z,11Z,13E,17Z-eicosapentaenoic acid" [extracellular space]. "Transport of 15(S)-HEPE, Active Transport", no gene assigned.
- "15S-hydroxy-5Z,8Z,11Z,13E,17Z-eicosapentaenoic acid" [extracellular space] → "15S-hydroxy-5Z,8Z,11Z,13E,17Z-eicosapentaenoic acid" [cytosol]. "Transport of 15(S)-HEPE, Diffusion", no gene assigned.
- Leucylleucine [cytosol] ⇌ Leucylleucine [extracellular space]. "Transport of Leucylleucine, Reversible", no gene assigned.
- H2O [cytosol] + ATP [cytosol] + PC(18:1(9Z)e/2:0) [cytosol] → Hydrogen Ion [cytosol] + ADP [cytosol] + Phosphate [cytosol] + PC(18:1(9Z)e/2:0) [extracellular space]. Transport of 1-Alkyl 2-Acteylglycerol 3-Phosphocholine, encoded by ABCB4 or ABCA1 or ATP8B1 or ATP8B2 or ATP10A.
- PC(18:1(9Z)e/2:0) [extracellular space] → PC(18:1(9Z)e/2:0) [cytosol]. "1-Alkyl 2-Acteylglycerol 3-Phosphocholine Transport, Vescicular", no gene assigned.
- H2O [cytosol] + ATP [cytosol] + "1-Docosahexenoylglycerophosphocholine (Delta 4, 7, 10, 13, 16, 19), Sn1-Lpc (22:6)" [cytosol] → Hydrogen Ion [cytosol] + ADP [cytosol] + Phosphate [cytosol] + "1-Docosahexenoylglycerophosphocholine (Delta 4, 7, 10, 13, 16, 19), Sn1-Lpc (22:6)" [extracellular space]. "Transport of 1-Docosahexenoylglycerophosphocholine (Delta 4, 7, 10, 13, 16, 19), Sn1-Lpc (22:6)", encoded by ABCB4 or ABCA1 or ATP8B1 or ATP8B2 or ATP10A.
- "1-Docosahexenoylglycerophosphocholine (Delta 4, 7, 10, 13, 16, 19), Sn1-Lpc (22:6)" [extracellular space] → "1-Docosahexenoylglycerophosphocholine (Delta 4, 7, 10, 13, 16, 19), Sn1-Lpc (22:6)" [cytosol]. "Transport of 1-Docosahexenoylglycerophosphocholine (Delta 4, 7, 10, 13, 16, 19), Sn1-Lpc (22:6), Vescicular", no gene assigned.
- H2O [cytosol] + ATP [cytosol] + 2-Linoleoylglycerophosphocholine [cytosol] → Hydrogen Ion [cytosol] + ADP [cytosol] + Phosphate [cytosol] + 2-Linoleoylglycerophosphocholine [extracellular space]. Transport of 2-Linoleoylglycerophosphocholine, encoded by ABCB4 or ABCA1 or ATP8B1 or ATP8B2 or ATP10A.
- 2-Linoleoylglycerophosphocholine [extracellular space] → 2-Linoleoylglycerophosphocholine [cytosol]. "Transport of 2-Linoleoylglycerophosphocholine, Vescicular", no gene assigned.
- H2O [cytosol] + ATP [cytosol] + 2-Oleoylglycerophosphocholine [cytosol] → Hydrogen Ion [cytosol] + ADP [cytosol] + Phosphate [cytosol] + 2-Oleoylglycerophosphocholine [extracellular space]. Transport of 2-Oleoylglycerophosphocholine, encoded by ABCB4 or ABCA1 or ATP8B1 or ATP8B2 or ATP10A.
- 2-Oleoylglycerophosphocholine [extracellular space] → 2-Oleoylglycerophosphocholine [cytosol]. "Transport of 2-Oleoylglycerophosphocholine, Vescicular", no gene assigned.
- H2O [cytosol] + ATP [cytosol] + 2-Stearoylglycerophosphocholine [cytosol] → Hydrogen Ion [cytosol] + ADP [cytosol] + Phosphate [cytosol] + 2-Stearoylglycerophosphocholine [extracellular space]. Transport of 2-Stearoylglycerophosphocholine, encoded by ABCB4 or ABCA1 or ATP8B1 or ATP8B2 or ATP10A.
- 2-Stearoylglycerophosphocholine [extracellular space] → 2-Stearoylglycerophosphocholine [cytosol]. "Transport of 2-Stearoylglycerophosphocholine, Vescicular", no gene assigned.
- H2O [cytosol] + ATP [cytosol] + 1-Arachidonoyl-Glycero-3-Phosphocholine [cytosol] → Hydrogen Ion [cytosol] + ADP [cytosol] + Phosphate [cytosol] + 1-Arachidonoyl-Glycero-3-Phosphocholine [extracellular space]. Transport of 1-Arachidonoyl-Glycero-3-Phosphocholine (EC 3.6.3.44, 3.6.3.1), encoded by ABCB4 or ABCA1 or ATP8B1 or ATP8B2 or ATP10A.
- 1-Arachidonoyl-Glycero-3-Phosphocholine [extracellular space] → 1-Arachidonoyl-Glycero-3-Phosphocholine [cytosol]. "Transport of 1-Arachidonoyl-Glycero-3-Phosphocholine, Vescicular", no gene assigned.
- H2O [cytosol] + ATP [cytosol] + 1-Docosahexaenoylglycerophosphocholine [cytosol] → Hydrogen Ion [cytosol] + ADP [cytosol] + Phosphate [cytosol] + 1-Docosahexaenoylglycerophosphocholine [extracellular space]. Transport of 1-Docosahexaenoylglycerophosphocholine, encoded by ABCB4 or ABCA1 or ATP8B1 or ATP8B2 or ATP10A.
- 1-Docosahexaenoylglycerophosphocholine [extracellular space] → 1-Docosahexaenoylglycerophosphocholine [cytosol]. "Transport of 1-Docosahexaenoylglycerophosphocholine, Vescicular", no gene assigned.
- H2O [cytosol] + ATP [cytosol] + "1-Eicosadienoylglycerophosphocholine (Delta 11,14)" [cytosol] → Hydrogen Ion [cytosol] + ADP [cytosol] + Phosphate [cytosol] + "1-Eicosadienoylglycerophosphocholine (Delta 11,14)" [extracellular space]. "Transport of 1-Eicosadienoylglycerophosphocholine (Delta 11, 14)", encoded by ABCB4 or ABCA1 or ATP8B1 or ATP8B2 or ATP10A.
- "1-Eicosadienoylglycerophosphocholine (Delta 11,14)" [extracellular space] → "1-Eicosadienoylglycerophosphocholine (Delta 11,14)" [cytosol]. "Transport of 1-Eicosadienoylglycerophosphocholine (Delta 11, 14), Vescicular", no gene assigned.
- H2O [cytosol] + ATP [cytosol] + "1-Eicosatrienoylglycerophosphocholine (Delta 11, 14, 17)" [cytosol] → Hydrogen Ion [cytosol] + ADP [cytosol] + Phosphate [cytosol] + "1-Eicosatrienoylglycerophosphocholine (Delta 11, 14, 17)" [extracellular space]. "Transport of 1-Eicosatrienoylglycerophosphocholine (Delta 11, 14, 17)", encoded by ABCB4 or ABCA1 or ATP8B1 or ATP8B2 or ATP10A.
- "1-Eicosatrienoylglycerophosphocholine (Delta 11, 14, 17)" [extracellular space] → "1-Eicosatrienoylglycerophosphocholine (Delta 11, 14, 17)" [cytosol]. "Transport of 1-Eicosatrienoylglycerophosphocholine (Delta 11, 14, 17), Vescicular", no gene assigned.
- H2O [cytosol] + ATP [cytosol] + LysoPC(17:0) [cytosol] → Hydrogen Ion [cytosol] + ADP [cytosol] + Phosphate [cytosol] + LysoPC(17:0) [extracellular space]. Transport of 1-Heptadecanoylglycerophosphocholine, encoded by ABCB4 or ABCA1 or ATP8B1 or ATP8B2 or ATP10A.
- LysoPC(17:0) [extracellular space] → LysoPC(17:0) [cytosol]. "Transport of 1-Heptadecanoylglycerophosphocholine, Vescicular", no gene assigned.
- H2O [cytosol] + ATP [cytosol] + "1-Linoleoylglycerophosphocholine (Delta 9,12)" [cytosol] → Hydrogen Ion [cytosol] + ADP [cytosol] + Phosphate [cytosol] + "1-Linoleoylglycerophosphocholine (Delta 9,12)" [extracellular space]. "Transport of 1-Linoleoylglycerophosphocholine (Delta 9, 12)", encoded by ABCB4 or ABCA1 or ATP8B1 or ATP8B2 or ATP10A.
- "1-Linoleoylglycerophosphocholine (Delta 9,12)" [extracellular space] → "1-Linoleoylglycerophosphocholine (Delta 9,12)" [cytosol]. "Transport of 1-Linoleoylglycerophosphocholine (Delta 9, 12), Vescicular", no gene assigned.
- H2O [cytosol] + ATP [cytosol] + LysoPC(18:1(11Z)) [cytosol] → Hydrogen Ion [cytosol] + ADP [cytosol] + Phosphate [cytosol] + LysoPC(18:1(11Z)) [extracellular space]. Transport of 1-Myristoylglycerophosphocholine (EC 3.6.3.44, 3.6.3.1), encoded by ABCB4 or ABCA1 or ATP8B1 or ATP8B2 or ATP10A.
- LysoPC(18:1(11Z)) [extracellular space] → LysoPC(18:1(11Z)) [cytosol]. "Transport of 1-Myristoylglycerophosphocholine, Vescicular", no gene assigned.
- H2O [cytosol] + ATP [cytosol] + "1-Pentadecanoylglycerophosphocholine, Sn1-Lpc (15:0)" [cytosol] → Hydrogen Ion [cytosol] + ADP [cytosol] + Phosphate [cytosol] + "1-Pentadecanoylglycerophosphocholine, Sn1-Lpc (15:0)" [extracellular space]. "Transport of 1-Pentadecanoylglycerophosphocholine, Sn1-Lpc (15:0)", encoded by ABCB4 or ABCA1 or ATP8B1 or ATP8B2 or ATP10A.
- "1-Pentadecanoylglycerophosphocholine, Sn1-Lpc (15:0)" [extracellular space] → "1-Pentadecanoylglycerophosphocholine, Sn1-Lpc (15:0)" [cytosol]. "Transport of 1-Pentadecanoylglycerophosphocholine, Sn1-Lpc (15:0), Vescicular", no gene assigned.
- H2O [cytosol] + ATP [cytosol] + "1-Octadeca-Trienoylglycerophosphocholine, Sn1-Lpc (18:3, Delta 9, 12, 15)" [cytosol] → Hydrogen Ion [cytosol] + ADP [cytosol] + Phosphate [cytosol] + "1-Octadeca-Trienoylglycerophosphocholine, Sn1-Lpc (18:3, Delta 9, 12, 15)" [extracellular space]. "Transport of 1-Octadeca-Trienoylglycerophosphocholine, Sn1-Lpc (18:3, Delta 9, 12, 15)", encoded by ABCB4 or ABCA1 or ATP8B1 or ATP8B2 or ATP10A.
- "1-Octadeca-Trienoylglycerophosphocholine, Sn1-Lpc (18:3, Delta 9, 12, 15)" [extracellular space] → "1-Octadeca-Trienoylglycerophosphocholine, Sn1-Lpc (18:3, Delta 9, 12, 15)" [cytosol]. "Transport of 1-Octadeca-Trienoylglycerophosphocholine, Sn1-Lpc (18:3, Delta 9, 12, 15), Vescicular", no gene assigned.
- H2O [cytosol] + ATP [cytosol] + "1-Octadeca-Trienoylglycerophosphocholine, Sn1-Lpc (18:3, Delta 6, 9, 12)" [cytosol] → Hydrogen Ion [cytosol] + ADP [cytosol] + Phosphate [cytosol] + "1-Octadeca-Trienoylglycerophosphocholine, Sn1-Lpc (18:3, Delta 6, 9, 12)" [extracellular space]. "Transport of 1-Octadeca-Trienoylglycerophosphocholine, Sn1-Lpc (18:3, Delta 6, 9, 12)", encoded by ABCB4 or ABCA1 or ATP8B1 or ATP8B2 or ATP10A.
- "1-Octadeca-Trienoylglycerophosphocholine, Sn1-Lpc (18:3, Delta 6, 9, 12)" [extracellular space] → "1-Octadeca-Trienoylglycerophosphocholine, Sn1-Lpc (18:3, Delta 6, 9, 12)" [cytosol]. "Transport of 1-Octadeca-Trienoylglycerophosphocholine, Sn1-Lpc (18:3, Delta 6, 9, 12), Vescicular", no gene assigned.
- H2O [cytosol] + ATP [cytosol] + "1-Nonadecanoylglycerophosphocholine, Sn1-Lpc (19:0)" [cytosol] → Hydrogen Ion [cytosol] + ADP [cytosol] + Phosphate [cytosol] + "1-Nonadecanoylglycerophosphocholine, Sn1-Lpc (19:0)" [extracellular space]. "Transport of 1-NoNADecanoylglycerophosphocholine, Sn1-Lpc (19:0)", encoded by ABCB4 or ABCA1 or ATP8B1 or ATP8B2 or ATP10A.
- "1-Nonadecanoylglycerophosphocholine, Sn1-Lpc (19:0)" [extracellular space] → "1-Nonadecanoylglycerophosphocholine, Sn1-Lpc (19:0)" [cytosol]. "Transport of 1-NoNADecanoylglycerophosphocholine, Sn1-Lpc (19:0), Vescicular", no gene assigned.
- H2O [cytosol] + ATP [cytosol] + "1-Eicosenoylglycerophosphocholine (Delta 11) ,Sn1-Lpc (20:1)" [cytosol] → Hydrogen Ion [cytosol] + ADP [cytosol] + Phosphate [cytosol] + "1-Eicosenoylglycerophosphocholine (Delta 11) ,Sn1-Lpc (20:1)" [extracellular space]. "Transport of 1-Eicosenoylglycerophosphocholine (Delta 11) , Sn1-Lpc (20:1)", encoded by ABCB4 or ABCA1 or ATP8B1 or ATP8B2 or ATP10A.
- "1-Eicosenoylglycerophosphocholine (Delta 11) ,Sn1-Lpc (20:1)" [extracellular space] → "1-Eicosenoylglycerophosphocholine (Delta 11) ,Sn1-Lpc (20:1)" [cytosol]. "Transport of 1-Eicosenoylglycerophosphocholine (Delta 11) , Sn1-Lpc (20:1), Vescicular", no gene assigned.
- H2O [cytosol] + ATP [cytosol] + "1-Dihomo-Linolenoylglycerophosphocholine (20:3, Delta 8, 11, 14), Lysopc A C20:3" [cytosol] → Hydrogen Ion [cytosol] + ADP [cytosol] + Phosphate [cytosol] + "1-Dihomo-Linolenoylglycerophosphocholine (20:3, Delta 8, 11, 14), Lysopc A C20:3" [extracellular space]. "Transport of 1-Dihomo-Linolenoylglycerophosphocholine (20:3, Delta 8, 11, 14), Lysopc A C20:3", encoded by ABCB4 or ABCA1 or ATP8B1 or ATP8B2 or ATP10A.
- "1-Dihomo-Linolenoylglycerophosphocholine (20:3, Delta 8, 11, 14), Lysopc A C20:3" [extracellular space] → "1-Dihomo-Linolenoylglycerophosphocholine (20:3, Delta 8, 11, 14), Lysopc A C20:3" [cytosol]. "Transport of 1-Dihomo-Linolenoylglycerophosphocholine (20:3, Delta 8, 11, 14), Lysopc A C20:3, Vescicular", no gene assigned.
- H2O [cytosol] + ATP [cytosol] + "LysoPC(20:4(8Z,11Z,14Z,17Z))" [cytosol] → Hydrogen Ion [cytosol] + ADP [cytosol] + Phosphate [cytosol] + "LysoPC(20:4(8Z,11Z,14Z,17Z))" [extracellular space]. "Transport of 1-Eicosatetraenoylglycerophosphocholine (Delta 8, 11, 14, 17), Sn1-Lpc (20:4)", encoded by ABCB4 or ABCA1 or ATP8B1 or ATP8B2 or ATP10A.
- "LysoPC(20:4(8Z,11Z,14Z,17Z))" [extracellular space] → "LysoPC(20:4(8Z,11Z,14Z,17Z))" [cytosol]. "Transport of 1-Eicosatetraenoylglycerophosphocholine (Delta 8, 11, 14, 17), Sn1-Lpc (20:4), Vescicular", no gene assigned.
- H2O [cytosol] + ATP [cytosol] + "1-Eicosapentenoylglycerophosphocholine (Delta 5, 8, 11, 14, 17), Sn1-Lpc (20:5)" [cytosol] → Hydrogen Ion [cytosol] + ADP [cytosol] + Phosphate [cytosol] + "1-Eicosapentenoylglycerophosphocholine (Delta 5, 8, 11, 14, 17), Sn1-Lpc (20:5)" [extracellular space]. "Transport of 1-Eicosapentenoylglycerophosphocholine (Delta 5, 8, 11, 14, 17), Sn1-Lpc (20:5)", encoded by ABCB4 or ABCA1 or ATP8B1 or ATP8B2 or ATP10A.
- "1-Eicosapentenoylglycerophosphocholine (Delta 5, 8, 11, 14, 17), Sn1-Lpc (20:5)" [extracellular space] → "1-Eicosapentenoylglycerophosphocholine (Delta 5, 8, 11, 14, 17), Sn1-Lpc (20:5)" [cytosol]. "Transport of 1-Eicosapentenoylglycerophosphocholine (Delta 5, 8, 11, 14, 17), Sn1-Lpc (20:5), Vescicular", no gene assigned.
- H2O [cytosol] + ATP [cytosol] + "1-Docosatetraenoylglycerophosphocholine (Delta 7, 10, 13, 16), Sn1-Lpc (22:4)" [cytosol] → Hydrogen Ion [cytosol] + ADP [cytosol] + Phosphate [cytosol] + "1-Docosatetraenoylglycerophosphocholine (Delta 7, 10, 13, 16), Sn1-Lpc (22:4)" [extracellular space]. "Transport of 1-Docosatetraenoylglycerophosphocholine (Delta 7, 10, 13, 16), Sn1-Lpc (22:4)", encoded by ABCB4 or ABCA1 or ATP8B1 or ATP8B2 or ATP10A.
- "1-Docosatetraenoylglycerophosphocholine (Delta 7, 10, 13, 16), Sn1-Lpc (22:4)" [extracellular space] → "1-Docosatetraenoylglycerophosphocholine (Delta 7, 10, 13, 16), Sn1-Lpc (22:4)" [cytosol]. "Transport of 1-Docosatetraenoylglycerophosphocholine (Delta 7, 10, 13, 16), Sn1-Lpc (22:4), Vescicular", no gene assigned.
- H2O [cytosol] + ATP [cytosol] + "1-Docosapentenoylglycerophosphocholine (Delta 7, 10, 13, 16, 19), Sn1-Lpc (22:5)-W3" [cytosol] → Hydrogen Ion [cytosol] + ADP [cytosol] + Phosphate [cytosol] + "1-Docosapentenoylglycerophosphocholine (Delta 7, 10, 13, 16, 19), Sn1-Lpc (22:5)-W3" [extracellular space]. "Transport of 1-Docosapentenoylglycerophosphocholine (Delta 7, 10, 13, 16, 19), Sn1-Lpc (22:5)-W3", encoded by ABCB4 or ABCA1 or ATP8B1 or ATP8B2 or ATP10A.
- "1-Docosapentenoylglycerophosphocholine (Delta 7, 10, 13, 16, 19), Sn1-Lpc (22:5)-W3" [extracellular space] → "1-Docosapentenoylglycerophosphocholine (Delta 7, 10, 13, 16, 19), Sn1-Lpc (22:5)-W3" [cytosol]. "Transport of 1-Docosapentenoylglycerophosphocholine (Delta 7, 10, 13, 16, 19), Sn1-Lpc (22:5)-W3, Vescicular", no gene assigned.
- H2O [cytosol] + ATP [cytosol] + "1-Docosapentenoylglycerophosphocholine (Delta 4, 7, 10, 13, 16), Sn1-Lpc (22:5)-W6" [cytosol] → Hydrogen Ion [cytosol] + ADP [cytosol] + Phosphate [cytosol] + "1-Docosapentenoylglycerophosphocholine (Delta 4, 7, 10, 13, 16), Sn1-Lpc (22:5)-W6" [extracellular space]. "Transport of 1-Docosapentenoylglycerophosphocholine (Delta 4, 7, 10, 13, 16), Sn1-Lpc (22:5)-W6", encoded by ABCB4 or ABCA1 or ATP8B1 or ATP8B2 or ATP10A.
- "1-Docosapentenoylglycerophosphocholine (Delta 4, 7, 10, 13, 16), Sn1-Lpc (22:5)-W6" [extracellular space] → "1-Docosapentenoylglycerophosphocholine (Delta 4, 7, 10, 13, 16), Sn1-Lpc (22:5)-W6" [cytosol]. "Transport of 1-Docosapentenoylglycerophosphocholine (Delta 4, 7, 10, 13, 16), Sn1-Lpc (22:5)-W6, Vescicular", no gene assigned.
- H2O [cytosol] + ATP [cytosol] + LysoPC(24:0) [cytosol] → Hydrogen Ion [cytosol] + ADP [cytosol] + Phosphate [cytosol] + LysoPC(24:0) [extracellular space]. "Transport of 1-Lignocericylglycerophosphocholine (24:0), Lysopc A C24", encoded by ABCB4 or ABCA1 or ATP8B1 or ATP8B2 or ATP10A.
- LysoPC(24:0) [extracellular space] → LysoPC(24:0) [cytosol]. "Transport of 1-Lignocericylglycerophosphocholine (24:0), Lysopc A C24, Vescicular", no gene assigned.
- H2O [cytosol] + ATP [cytosol] + LysoPC(18:1(9Z)) [cytosol] → Hydrogen Ion [cytosol] + ADP [cytosol] + Phosphate [cytosol] + LysoPC(18:1(9Z)) [extracellular space]. Transport of 1-Oleoylglycerophosphocholine (Delta 9), encoded by ABCB4 or ABCA1 or ATP8B1 or ATP8B2 or ATP10A.
- LysoPC(18:1(9Z)) [extracellular space] → LysoPC(18:1(9Z)) [cytosol]. "Transport of 1-Oleoylglycerophosphocholine (Delta 9), Vescicular", no gene assigned.
- H2O [cytosol] + ATP [cytosol] + 1-Palmitoleoylglycerophosphocholine (Delta 9) [cytosol] → Hydrogen Ion [cytosol] + ADP [cytosol] + Phosphate [cytosol] + 1-Palmitoleoylglycerophosphocholine (Delta 9) [extracellular space]. Transport of 1-Palmitoleoylglycerophosphocholine (Delta 9), encoded by ABCB4.
- 1-Palmitoleoylglycerophosphocholine (Delta 9) [extracellular space] → 1-Palmitoleoylglycerophosphocholine (Delta 9) [cytosol]. Transport of 1-Palmitoleoylglycerophosphocholine (Delta 9), Vescicular, no gene assigned.
- H2O [cytosol] + ATP [cytosol] + LysoPC(18:0) [cytosol] → Hydrogen Ion [cytosol] + ADP [cytosol] + Phosphate [cytosol] + LysoPC(18:0) [extracellular space]. Transport of 1-Stearoylglycerophosphocholine, encoded by ABCB4 or ABCA1 or ATP8B1 or ATP8B2 or ATP10A.
- LysoPC(18:0) [extracellular space] → LysoPC(18:0) [cytosol]. "Transport of 1-Stearoylglycerophosphocholine, Vescicular", no gene assigned.
- H2O [cytosol] + ATP [cytosol] + 1-Palmitoylglycerophosphocholine [cytosol] → Hydrogen Ion [cytosol] + ADP [cytosol] + Phosphate [cytosol] + 1-Palmitoylglycerophosphocholine [extracellular space]. Transport of 1-Palmitoylglycerophosphocholine, encoded by ABCB4 or ABCA1 or ATP8B1 or ATP8B2 or ATP10A.
- 1-Palmitoylglycerophosphocholine [extracellular space] → 1-Palmitoylglycerophosphocholine [cytosol]. "Transport of 1-Palmitoylglycerophosphocholine, Vescicular", no gene assigned.
- Leucylleucine [cytosol] ⇌ Leucylleucine [bpL]. Transport of Leucylleucine, Reversible (Liver), no gene assigned.
- Docosahexaenoic acid [extracellular space] ⇌ Docosahexaenoic acid [cytosol]. Fatty Acid Transport via Diffusion, no gene assigned. MetaNetX MNXR96919.
- Sodium [cytosol] + Docosahexaenoic acid [cytosol] ⇌ Sodium [extracellular space] + Docosahexaenoic acid [extracellular space]. Fatty Acid Electroneutral Transport, encoded by SLC27A5 or SLC27A2. MetaNetX MNXR99456.
- L-Lysine [extracellular space] → L-Lysine [cytosol]. Transport of L-Lysine via Diffusion, encoded by SLC7A1 or SLC7A2 or SLC38A4 or SLC7A3.
- Sodium [extracellular space] + L-Serine [extracellular space] + L-Lysine [cytosol] → Sodium [cytosol] + L-Serine [cytosol] + L-Lysine [extracellular space]. Serine/Lysine Na-Dependent Exchange (Ser In), encoded by SLC7A7 and SLC3A1. MetaNetX MNXR104345.
- L-Lysine [cytosol] → L-Lysine [bdG]. Transport of L-Lysine via Diffusion (Gall), encoded by SLC7A1 or SLC7A2 or SLC38A4 or SLC7A3.
- H2O [cytosol] + ATP [cytosol] + Riboflavin [extracellular space] → Hydrogen Ion [cytosol] + ADP [cytosol] + Phosphate [cytosol] + Riboflavin [cytosol]. Riboflavin Transport (ATP Dependent), encoded by SLC52A3. MetaNetX MNXR104031.
- Riboflavin [extracellular space] ⇌ Riboflavin [cytosol]. Postulated Transport Reaction, no gene assigned. MetaNetX MNXR104033.
- H2O [cytosol] + ATP [cytosol] + Riboflavin [cytosol] → Hydrogen Ion [cytosol] + ADP [cytosol] + Phosphate [cytosol] + Riboflavin [extracellular space]. Secretion of Riboflavin, encoded by SLC52A2 or SLC52A1.
- Cholesterol [extracellular space] ⇌ Cholesterol [cytosol]. Vesicular Transport, no gene assigned.
- H2O [cytosol] + ATP [cytosol] + Cholesterol [cytosol] → Hydrogen Ion [cytosol] + ADP [cytosol] + Phosphate [cytosol] + Cholesterol [extracellular space]. Cholesterol Efflux (ATP Depedent), encoded by STARD3. MetaNetX MNXR96713.
- H2O [cytosol] + ATP [cytosol] + 2-Oleoylglycerophosphocholine [cytosol] → Hydrogen Ion [cytosol] + ADP [cytosol] + Phosphate [cytosol] + 2-Oleoylglycerophosphocholine [extracellular space]. Transport of 2-Oleoylglycerophosphocholine, encoded by ABCB4 or ABCA1 or ATP8B1 or ATP8B2 or ATP10A.
- 2-Oleoylglycerophosphocholine [extracellular space] → 2-Oleoylglycerophosphocholine [cytosol]. "Transport of 2-Oleoylglycerophosphocholine, Vescicular", no gene assigned.
- Alpha-Tocopherol [bpG] → Alpha-Tocopherol [cytosol]. Vitamin E Transport by Scarb1 (Gall), encoded by SCARB1 and NPC1L1.
- H2O [cytosol] + ATP [cytosol] + Alpha-Tocopherol [cytosol] → Hydrogen Ion [cytosol] + ADP [cytosol] + Phosphate [cytosol] + Alpha-Tocopherol [bpG]. Efflux of Alpha-Tocopherol into the Lyphatics in Chylomicrons (Gall), encoded by ABCA1.
- Metanephrine [bpG] ⇌ Metanephrine [cytosol]. Transport of Metanephrine (Gall), no gene assigned.
- H2O [cytosol] + ATP [cytosol] + Metanephrine [cytosol] → Hydrogen Ion [cytosol] + ADP [cytosol] + Phosphate [cytosol] + Metanephrine [bpG]. Metanephrine Secretion via Secretory Vesicle (ATP Driven) (Gall), no gene assigned.
- H2O [cytosol] + ATP [cytosol] + Norepinephrine [cytosol] → Hydrogen Ion [cytosol] + ADP [cytosol] + Phosphate [cytosol] + Norepinephrine [bpG]. Secretion of Noradrenaline  via Secretory Vesicle (ATP Driven) (Gall), encoded by SLC18A1 or SLC18A2.
- Norepinephrine [bpG] ⇌ Norepinephrine [cytosol]. Transport of Norepinephrine via Uniport (Gall), encoded by SLC22A3 or SLC22A2 or SLC22A2 or SLC22A1.
- "8,11,14-Eicosatrienoic acid" [extracellular space] ⇌ "8,11,14-Eicosatrienoic acid" [cytosol]. Fatty Acid Transport via Diffusion, encoded by SLC27A5. MetaNetX MNXR97504.
- H2O [cytosol] + ATP [cytosol] + "8,11,14-Eicosatrienoic acid" [cytosol] → Hydrogen Ion [cytosol] + ADP [cytosol] + Phosphate [cytosol] + "8,11,14-Eicosatrienoic acid" [extracellular space]. ATP-Binding Cassette (ABC) Tcdb:3.A.1.211.1, encoded by ABCA1. MetaNetX MNXR105496.
- Elaidic acid [extracellular space] ⇌ Elaidic acid [cytosol]. Fatty Acid Transport via Diffusion, encoded by SLC27A2. MetaNetX MNXR97915.
- H2O [cytosol] + ATP [cytosol] + Elaidic acid [cytosol] → Hydrogen Ion [cytosol] + ADP [cytosol] + Phosphate [cytosol] + Elaidic acid [extracellular space]. ATP-Binding Cassette (ABC) Tcdb:3.A.1.211.1, encoded by ABCA1. MetaNetX MNXR105491.
- Palmitoleic acid [extracellular space] ⇌ Palmitoleic acid [cytosol]. Fatty Acid Transport via Diffusion, encoded by SLC27A2. MetaNetX MNXR80379.
- H2O [cytosol] + ATP [cytosol] + Palmitoleic acid [cytosol] → Hydrogen Ion [cytosol] + ADP [cytosol] + Phosphate [cytosol] + Palmitoleic acid [extracellular space]. ATP-Binding Cassette (ABC) Tcdb:3.A.1.211.1, encoded by ABCA1. MetaNetX MNXR105495.
- Linoleic acid [extracellular space] ⇌ Linoleic acid [cytosol]. Linoleic Acid (N-C18:2) Transport in via Diffusion, encoded by SLC27A5. MetaNetX MNXR101107.
- H2O [cytosol] + ATP [cytosol] + Linoleic acid [cytosol] → Hydrogen Ion [cytosol] + ADP [cytosol] + Phosphate [cytosol] + Linoleic acid [extracellular space]. ATP-Binding Cassette (ABC) Tcdb:3.A.1.211.1, encoded by ABCA1. MetaNetX MNXR105490.
- ATP [cytosol] + CoA [cytosol] + Linoleic acid [extracellular space] → AMP [cytosol] + Pyrophosphate [cytosol] + Linoleoyl-CoA [cytosol]. Uptake of Linoleic Acid, encoded by SLC27A4. MetaNetX MNXR101075.
- Alpha-Linolenic acid [extracellular space] ⇌ Alpha-Linolenic acid [cytosol]. Fatty Acid Transport via Diffusion, encoded by SLC27A5. MetaNetX MNXR101110.
- H2O [cytosol] + ATP [cytosol] + Alpha-Linolenic acid [cytosol] → Hydrogen Ion [cytosol] + ADP [cytosol] + Phosphate [cytosol] + Alpha-Linolenic acid [extracellular space]. ATP-Binding Cassette (ABC) Tcdb:3.A.1.211.1, encoded by ABCA1. MetaNetX MNXR105493.
- Gamma-Linolenic acid [extracellular space] ⇌ Gamma-Linolenic acid [cytosol]. Fatty Acid Transport via Diffusion, encoded by SLC27A5. MetaNetX MNXR101114.
- H2O [cytosol] + ATP [cytosol] + Gamma-Linolenic acid [cytosol] → Hydrogen Ion [cytosol] + ADP [cytosol] + Phosphate [cytosol] + Gamma-Linolenic acid [extracellular space]. ATP-Binding Cassette (ABC) Tcdb:3.A.1.211.1, encoded by ABCA1. MetaNetX MNXR105492.
- Phosphatidylglycerol [extracellular space] ⇌ Phosphatidylglycerol [cytosol]. Phosphatidylglycerol Transport, no gene assigned. MetaNetX MNXR102544.
- H2O [cytosol] + ATP [cytosol] + Phosphatidylglycerol [cytosol] → Hydrogen Ion [cytosol] + ADP [cytosol] + Phosphate [cytosol] + Phosphatidylglycerol [extracellular space]. Phosphatidylglycerol Transport by ABCa3, encoded by ABCA3.
- Phosphatidylserine [extracellular space] ⇌ Phosphatidylserine [cytosol]. Transport of Phosphatidylserine, no gene assigned. MetaNetX MNXR103316.
- H2O [cytosol] + ATP [cytosol] + Phosphatidylserine [cytosol] → Hydrogen Ion [cytosol] + ADP [cytosol] + Phosphate [cytosol] + Phosphatidylserine [extracellular space]. Phosphatidylserine Transport by ABCa1, encoded by ABCA1.
- Stearidonic acid [extracellular space] ⇌ Stearidonic acid [cytosol]. Fatty Acid Transport via Diffusion, no gene assigned. MetaNetX MNXR104604.
- H2O [cytosol] + ATP [cytosol] + Stearidonic acid [cytosol] → Hydrogen Ion [cytosol] + ADP [cytosol] + Phosphate [cytosol] + Stearidonic acid [extracellular space]. ATP-Binding Cassette (ABC) Tcdb:3.A.1.211.1, encoded by ABCA1. MetaNetX MNXR105489.
- H2O [cytosol] + ATP [cytosol] + Alpha-Tocopherol [cytosol] → Hydrogen Ion [cytosol] + ADP [cytosol] + Phosphate [cytosol] + Alpha-Tocopherol [extracellular space]. Efflux of Alpha-Tocopherol into the Lyphatics in Chylomicrons, encoded by ABCA1. MetaNetX MNXR105204.
- Alpha-Tocopherol [extracellular space] → Alpha-Tocopherol [cytosol]. Vitamin E Transport by Scarb1, encoded by SCARB1 and NPC1L1. MetaNetX MNXR96146.
- H2O [cytosol] + ATP [cytosol] + Alpha-Tocopherol [cytosol] → Hydrogen Ion [cytosol] + ADP [cytosol] + Phosphate [cytosol] + Alpha-Tocopherol [luP]. Efflux of Alpha-Tocopherol into the Lyphatics in Chylomicrons (Pancreas), encoded by ABCA1.
- H2O [cytosol] + ATP [cytosol] + Eicosenoic acid [cytosol] → Hydrogen Ion [cytosol] + ADP [cytosol] + Phosphate [cytosol] + Eicosenoic acid [extracellular space]. Transport of 11-Cis-Eicosenoate, no gene assigned.
- H2O [cytosol] + ATP [cytosol] + Eicosenoic acid [extracellular space] → Hydrogen Ion [cytosol] + ADP [cytosol] + Phosphate [cytosol] + Eicosenoic acid [cytosol]. "Transport of 11-Cis-Eicosenoate, Active", encoded by SLC27A1 or SLC27A2 or SLC27A3 or SLC27A4 or SLC27A5 or SLC27A6.
- Nervonic acid [cytosol] ⇌ Nervonic acid [extracellular space]. "Transport of 15-Tetracosenoate, Diffusion", no gene assigned.
- H2O [cytosol] + ATP [cytosol] + Nervonic acid [extracellular space] → Hydrogen Ion [cytosol] + ADP [cytosol] + Phosphate [cytosol] + Nervonic acid [cytosol]. "Transport of 15-Tetracosenoate, Diffusion", encoded by SLC27A1 or SLC27A2 or SLC27A3 or SLC27A4 or SLC27A5 or SLC27A6.
- H2O [cytosol] + ATP [cytosol] + 15(S)-Hydroxyeicosatrienoic acid [cytosol] → Hydrogen Ion [cytosol] + ADP [cytosol] + Phosphate [cytosol] + 15(S)-Hydroxyeicosatrienoic acid [extracellular space]. "Transport of 15-Hydroxy- (8Z, 11Z, 13E)-Eicosatrienoate, Active Transport", no gene assigned.
- H2O [cytosol] + ATP [cytosol] + 15(S)-Hydroxyeicosatrienoic acid [extracellular space] → Hydrogen Ion [cytosol] + ADP [cytosol] + Phosphate [cytosol] + 15(S)-Hydroxyeicosatrienoic acid [cytosol]. "Transport of 15-Hydroxy- (8Z, 11Z, 13E)-Eicosatrienoate, Active", encoded by SLC27A1 or SLC27A2 or SLC27A3 or SLC27A4 or SLC27A5 or SLC27A6.
- H2O [cytosol] + ATP [cytosol] + LysoPC(O-18:0) [cytosol] → Hydrogen Ion [cytosol] + ADP [cytosol] + Phosphate [cytosol] + LysoPC(O-18:0) [extracellular space]. 1-Alkyl 2-Acylglycerol 3-Phosphocholine Transport, encoded by ABCB4 or ABCA1 or ATP8B1 or ATP8B2 or ATP10A.
- LysoPC(O-18:0) [extracellular space] → LysoPC(O-18:0) [cytosol]. "1-Alkyl 2-Acylglycerol 3-Phosphocholine Transport, Vescicular", no gene assigned.
- H2O [cytosol] + ATP [cytosol] + PC(18:1(9Z)e/2:0) [cytosol] → Hydrogen Ion [cytosol] + ADP [cytosol] + Phosphate [cytosol] + PC(18:1(9Z)e/2:0) [extracellular space]. Transport of 1-Alkyl 2-Acteylglycerol 3-Phosphocholine, encoded by ABCB4 or ABCA1 or ATP8B1 or ATP8B2 or ATP10A.
- PC(18:1(9Z)e/2:0) [extracellular space] → PC(18:1(9Z)e/2:0) [cytosol]. "1-Alkyl 2-Acteylglycerol 3-Phosphocholine Transport, Vescicular", no gene assigned.
- H2O [cytosol] + ATP [cytosol] + "1-Docosahexenoylglycerophosphocholine (Delta 4, 7, 10, 13, 16, 19), Sn1-Lpc (22:6)" [cytosol] → Hydrogen Ion [cytosol] + ADP [cytosol] + Phosphate [cytosol] + "1-Docosahexenoylglycerophosphocholine (Delta 4, 7, 10, 13, 16, 19), Sn1-Lpc (22:6)" [extracellular space]. "Transport of 1-Docosahexenoylglycerophosphocholine (Delta 4, 7, 10, 13, 16, 19), Sn1-Lpc (22:6)", encoded by ABCB4 or ABCA1 or ATP8B1 or ATP8B2 or ATP10A.
- "1-Docosahexenoylglycerophosphocholine (Delta 4, 7, 10, 13, 16, 19), Sn1-Lpc (22:6)" [extracellular space] → "1-Docosahexenoylglycerophosphocholine (Delta 4, 7, 10, 13, 16, 19), Sn1-Lpc (22:6)" [cytosol]. "Transport of 1-Docosahexenoylglycerophosphocholine (Delta 4, 7, 10, 13, 16, 19), Sn1-Lpc (22:6), Vescicular", no gene assigned.
- H2O [cytosol] + ATP [cytosol] + 2-Linoleoylglycerophosphocholine [cytosol] → Hydrogen Ion [cytosol] + ADP [cytosol] + Phosphate [cytosol] + 2-Linoleoylglycerophosphocholine [extracellular space]. Transport of 2-Linoleoylglycerophosphocholine, encoded by ABCB4 or ABCA1 or ATP8B1 or ATP8B2 or ATP10A.
- 2-Linoleoylglycerophosphocholine [extracellular space] → 2-Linoleoylglycerophosphocholine [cytosol]. "Transport of 2-Linoleoylglycerophosphocholine, Vescicular", no gene assigned.
- H2O [cytosol] + ATP [cytosol] + 2-Oleoylglycerophosphocholine [cytosol] → Hydrogen Ion [cytosol] + ADP [cytosol] + Phosphate [cytosol] + 2-Oleoylglycerophosphocholine [extracellular space]. Transport of 2-Oleoylglycerophosphocholine, encoded by ABCB4 or ABCA1 or ATP8B1 or ATP8B2 or ATP10A.
- 2-Oleoylglycerophosphocholine [extracellular space] → 2-Oleoylglycerophosphocholine [cytosol]. "Transport of 2-Oleoylglycerophosphocholine, Vescicular", no gene assigned.
- H2O [cytosol] + ATP [cytosol] + 2-Stearoylglycerophosphocholine [cytosol] → Hydrogen Ion [cytosol] + ADP [cytosol] + Phosphate [cytosol] + 2-Stearoylglycerophosphocholine [extracellular space]. Transport of 2-Stearoylglycerophosphocholine, encoded by ABCB4 or ABCA1 or ATP8B1 or ATP8B2 or ATP10A.
- 2-Stearoylglycerophosphocholine [extracellular space] → 2-Stearoylglycerophosphocholine [cytosol]. "Transport of 2-Stearoylglycerophosphocholine, Vescicular", no gene assigned.
- H2O [cytosol] + ATP [cytosol] + 1-Arachidonoyl-Glycero-3-Phosphocholine [cytosol] → Hydrogen Ion [cytosol] + ADP [cytosol] + Phosphate [cytosol] + 1-Arachidonoyl-Glycero-3-Phosphocholine [extracellular space]. Transport of 1-Arachidonoyl-Glycero-3-Phosphocholine (EC 3.6.3.44, 3.6.3.1), encoded by ABCB4 or ABCA1 or ATP8B1 or ATP8B2 or ATP10A.
- 1-Arachidonoyl-Glycero-3-Phosphocholine [extracellular space] → 1-Arachidonoyl-Glycero-3-Phosphocholine [cytosol]. "Transport of 1-Arachidonoyl-Glycero-3-Phosphocholine, Vescicular", no gene assigned.
- H2O [cytosol] + ATP [cytosol] + 1-Docosahexaenoylglycerophosphocholine [cytosol] → Hydrogen Ion [cytosol] + ADP [cytosol] + Phosphate [cytosol] + 1-Docosahexaenoylglycerophosphocholine [extracellular space]. Transport of 1-Docosahexaenoylglycerophosphocholine, encoded by ABCB4 or ABCA1 or ATP8B1 or ATP8B2 or ATP10A.
- 1-Docosahexaenoylglycerophosphocholine [extracellular space] → 1-Docosahexaenoylglycerophosphocholine [cytosol]. "Transport of 1-Docosahexaenoylglycerophosphocholine, Vescicular", no gene assigned.
- H2O [cytosol] + ATP [cytosol] + "1-Eicosadienoylglycerophosphocholine (Delta 11,14)" [cytosol] → Hydrogen Ion [cytosol] + ADP [cytosol] + Phosphate [cytosol] + "1-Eicosadienoylglycerophosphocholine (Delta 11,14)" [extracellular space]. "Transport of 1-Eicosadienoylglycerophosphocholine (Delta 11, 14)", encoded by ABCB4 or ABCA1 or ATP8B1 or ATP8B2 or ATP10A.
- "1-Eicosadienoylglycerophosphocholine (Delta 11,14)" [extracellular space] → "1-Eicosadienoylglycerophosphocholine (Delta 11,14)" [cytosol]. "Transport of 1-Eicosadienoylglycerophosphocholine (Delta 11, 14), Vescicular", no gene assigned.
- H2O [cytosol] + ATP [cytosol] + "1-Eicosatrienoylglycerophosphocholine (Delta 11, 14, 17)" [cytosol] → Hydrogen Ion [cytosol] + ADP [cytosol] + Phosphate [cytosol] + "1-Eicosatrienoylglycerophosphocholine (Delta 11, 14, 17)" [extracellular space]. "Transport of 1-Eicosatrienoylglycerophosphocholine (Delta 11, 14, 17)", encoded by ABCB4 or ABCA1 or ATP8B1 or ATP8B2 or ATP10A.
- "1-Eicosatrienoylglycerophosphocholine (Delta 11, 14, 17)" [extracellular space] → "1-Eicosatrienoylglycerophosphocholine (Delta 11, 14, 17)" [cytosol]. "Transport of 1-Eicosatrienoylglycerophosphocholine (Delta 11, 14, 17), Vescicular", no gene assigned.
- H2O [cytosol] + ATP [cytosol] + LysoPC(17:0) [cytosol] → Hydrogen Ion [cytosol] + ADP [cytosol] + Phosphate [cytosol] + LysoPC(17:0) [extracellular space]. Transport of 1-Heptadecanoylglycerophosphocholine, encoded by ABCB4 or ABCA1 or ATP8B1 or ATP8B2 or ATP10A.
- LysoPC(17:0) [extracellular space] → LysoPC(17:0) [cytosol]. "Transport of 1-Heptadecanoylglycerophosphocholine, Vescicular", no gene assigned.
- H2O [cytosol] + ATP [cytosol] + "1-Linoleoylglycerophosphocholine (Delta 9,12)" [cytosol] → Hydrogen Ion [cytosol] + ADP [cytosol] + Phosphate [cytosol] + "1-Linoleoylglycerophosphocholine (Delta 9,12)" [extracellular space]. "Transport of 1-Linoleoylglycerophosphocholine (Delta 9, 12)", encoded by ABCB4 or ABCA1 or ATP8B1 or ATP8B2 or ATP10A.
- "1-Linoleoylglycerophosphocholine (Delta 9,12)" [extracellular space] → "1-Linoleoylglycerophosphocholine (Delta 9,12)" [cytosol]. "Transport of 1-Linoleoylglycerophosphocholine (Delta 9, 12), Vescicular", no gene assigned.
- H2O [cytosol] + ATP [cytosol] + LysoPC(18:1(11Z)) [cytosol] → Hydrogen Ion [cytosol] + ADP [cytosol] + Phosphate [cytosol] + LysoPC(18:1(11Z)) [extracellular space]. Transport of 1-Myristoylglycerophosphocholine (EC 3.6.3.44, 3.6.3.1), encoded by ABCB4 or ABCA1 or ATP8B1 or ATP8B2 or ATP10A.
- LysoPC(18:1(11Z)) [extracellular space] → LysoPC(18:1(11Z)) [cytosol]. "Transport of 1-Myristoylglycerophosphocholine, Vescicular", no gene assigned.
- H2O [cytosol] + ATP [cytosol] + "1-Pentadecanoylglycerophosphocholine, Sn1-Lpc (15:0)" [cytosol] → Hydrogen Ion [cytosol] + ADP [cytosol] + Phosphate [cytosol] + "1-Pentadecanoylglycerophosphocholine, Sn1-Lpc (15:0)" [extracellular space]. "Transport of 1-Pentadecanoylglycerophosphocholine, Sn1-Lpc (15:0)", encoded by ABCB4 or ABCA1 or ATP8B1 or ATP8B2 or ATP10A.
- "1-Pentadecanoylglycerophosphocholine, Sn1-Lpc (15:0)" [extracellular space] → "1-Pentadecanoylglycerophosphocholine, Sn1-Lpc (15:0)" [cytosol]. "Transport of 1-Pentadecanoylglycerophosphocholine, Sn1-Lpc (15:0), Vescicular", no gene assigned.
- H2O [cytosol] + ATP [cytosol] + "1-Octadeca-Trienoylglycerophosphocholine, Sn1-Lpc (18:3, Delta 9, 12, 15)" [cytosol] → Hydrogen Ion [cytosol] + ADP [cytosol] + Phosphate [cytosol] + "1-Octadeca-Trienoylglycerophosphocholine, Sn1-Lpc (18:3, Delta 9, 12, 15)" [extracellular space]. "Transport of 1-Octadeca-Trienoylglycerophosphocholine, Sn1-Lpc (18:3, Delta 9, 12, 15)", encoded by ABCB4 or ABCA1 or ATP8B1 or ATP8B2 or ATP10A.
- "1-Octadeca-Trienoylglycerophosphocholine, Sn1-Lpc (18:3, Delta 9, 12, 15)" [extracellular space] → "1-Octadeca-Trienoylglycerophosphocholine, Sn1-Lpc (18:3, Delta 9, 12, 15)" [cytosol]. "Transport of 1-Octadeca-Trienoylglycerophosphocholine, Sn1-Lpc (18:3, Delta 9, 12, 15), Vescicular", no gene assigned.
- H2O [cytosol] + ATP [cytosol] + "1-Octadeca-Trienoylglycerophosphocholine, Sn1-Lpc (18:3, Delta 6, 9, 12)" [cytosol] → Hydrogen Ion [cytosol] + ADP [cytosol] + Phosphate [cytosol] + "1-Octadeca-Trienoylglycerophosphocholine, Sn1-Lpc (18:3, Delta 6, 9, 12)" [extracellular space]. "Transport of 1-Octadeca-Trienoylglycerophosphocholine, Sn1-Lpc (18:3, Delta 6, 9, 12)", encoded by ABCB4 or ABCA1 or ATP8B1 or ATP8B2 or ATP10A.